Organism: Saccharomyces cerevisiae S288C
Source: YMDB

Reactions of these enzymes among the pathway's metabolites
1. DG(10:0/23:1(9Z)/0:0) + Cytidine triphosphate => PA(10:0/23:1(9Z)) + Hydrogen Ion + CDP; enzyme: CTP-dependent diacylglycerol kinase 1 (DGK1)
2. PA(10:0/23:1(9Z)) + Water => DG(10:0/23:1(9Z)/0:0) + Phosphate; enzyme: Phosphatidic acid phosphohydrolase 1 (PAH1)
3. DG(10:0/23:1(9Z)/0:0) + water => hydron + Palmitic acid + MG(10:0/0:0/0:0); enzyme: Lipase 3 (TGL3)
4. MG(10:0/0:0/0:0) + water => Palmitic acid + hydron + Glycerol; enzyme: Monoglyceride lipase (YJU3)

Proteins
Diacylglycerol O-acyltransferase 1 (DGA1, YOR245C, Q08650); Probable 1-acyl-sn-glycerol-3-phosphate acyltransferase (SLC1, YDL052C, P33333); Glycerol-3-phosphate O-acyltransferase 1 (GPT1, YBL011W, P32784); Glycerol-3-phosphate O-acyltransferase 2 (GPT2, YKR067W, P36148); Lysophospholipid acyltransferase (ALE1, YOR175C, Q08548); CTP-dependent diacylglycerol kinase 1 (DGK1, YOR311C, Q12382); Sterol esterase TGL1 (TGL1, YKL140W, P34163); Lipase 2 (TGL2, YDR058C, P54857); Lipase 3 (TGL3, YMR313C, P40308); Lipase 5 (TGL5, YOR081C, Q12043); Lipase 4 (TGL4, YKR089C, P36165); Monoglyceride lipase (YJU3, YKL094W, P28321); Phosphatidic acid phosphohydrolase 1 (PAH1, YMR165C, P32567); Lysophosphatidic acid:oleoyl-CoA acyltransferase 1 (LOA1, YPR139C, Q06508)

Metabolites
Coenzyme A; CDP; Palmitic acid; Glycerol 3-phosphate; Cytidine triphosphate; Glycerol; cerotic acid; hydron; water; phosphate; PA(16:0/16:1(9Z)); DG(10:0/23:1(9Z)/0:0); LPA(10:0/0:0); MG(10:0/0:0/0:0); PA(10:0/23:1(9Z)); TG(10:0/10:0/23:1(9Z))

Pathway: Triacylglycerol metabolism TG(10:0/10:0/23:1(9Z)) (PW007635)